NAD metabolism in Escherichia coli 2866750
Subsystem of AGORA2 Escherichia coli 2866750, a genome-scale metabolic model of Escherichia coli 2866750, version 2.01. It holds 22 reactions and 27 genes.

1. L-aspartate oxidase, EC 1.4.3.16
   L-aspartate + H2O + O2 → Hydrogen peroxide + Ammonium + Oxaloacetate  (cytosol)
   Genes: WP_001094498.1 or EC2866750_RS14420
   MetaNetX MNXR81763

2. L-aspartate oxidase, EC 1.4.3.16
   L-aspartate + Fumarate → H+ + Iminoaspartate + Succinate  (cytosol)

3. quinolinate synthase, EC 4.1.99.-
   Dihydroxyacetone phosphate + Iminoaspartate → 2 H2O + phosphate + quinolinate(2-)  (cytosol)
   Genes: 1116030.3.706.peg
   MetaNetX MNXR84092

4. Nicotinate-Nucleotide Diphosphorylase (Carboxylating), EC 2.4.2.19
   2 H+ + 5-Phospho-alpha-D-ribose 1-diphosphate + quinolinate(2-) → CO2 + Nicotinate D-ribonucleotide + Diphosphate  (cytosol)
   Genes: 1116030.3.105.peg
   Rhea 12736; KEGG R03348; MetaNetX MNXR101980

5. Nicotinate-Nucleotide Adenylyltransferase, EC 2.7.7.1, 2.7.7.18
   ATP + H+ + Nicotinate D-ribonucleotide → Deamino-NAD+ + Diphosphate  (cytosol)
   Genes: 1116030.3.652_4.peg
   Rhea 22863; KEGG R03005; MetaNetX MNXR101978

6. NAD synthase (nh3), EC 6.3.1.5, 6.3.5.1
   ATP + Deamino-NAD+ + Ammonium → AMP + H+ + NAD+ + Diphosphate  (cytosol)
   Genes: 1116030.3.1780.peg
   Rhea 21191; KEGG R00189; MetaNetX MNXR101897

7. NAD Synthase (Glutamine-Hydrolysing), EC 6.3.5.1
   ATP + Deamino-NAD+ + L-glutamine + H2O → AMP + L-glutamate + H+ + NAD+ + Diphosphate  (cytosol)
   Genes: WP_001388183.1
   Rhea 24387; KEGG R00257; MetaNetX MNXR97678

8. Deamino-NAD+ Nucleotidohydrolase, EC 3.6.1.9
   Deamino-NAD+ + H2O ⇌ AMP + 2 H+ + Nicotinate D-ribonucleotide  (cytosol)
   Genes: WP_001388735.1

9. Nicotinate-nucleotide dimethylbenzimidazole phosphoribosyltransferase, EC 2.4.2.21
   5,6-Dimethylbenzimidazole + Nicotinate D-ribonucleotide → N1-(5-Phospho-alpha-D-ribosyl)-5,6-dimethylbenzimidazole + H+ + Nicotinate  (cytosol)
   Genes: EC2866750_RS10715 or WP_001193773.1
   MetaNetX MNXR3837

10. NAPRTase, EC 2.4.2.11
   H+ + Nicotinate + 5-Phospho-alpha-D-ribose 1-diphosphate → Nicotinate D-ribonucleotide + Diphosphate  (cytosol)
   Genes: EC2866750_RS04875 or WP_001297200.1
   MetaNetX MNXR101910

11. Nicotinate D-Ribonucleotide Phosphohydrolase, EC 3.1.3.-, 3.1.3.5
   H2O + Nicotinate D-ribonucleotide → Nicotinate D-ribonucleoside + phosphate  (cytosol)
   Genes: EC2866750_RS02505
   Rhea 30938; KEGG R03346; MetaNetX MNXR102027

12. nucleotide phosphatase, EC 2.4.2.1
   H+ + Nicotinate + alpha-D-Ribose 1-phosphate ⇌ Nicotinate D-ribonucleoside + phosphate  (cytosol)
   Genes: EC2866750_RS24855 or WP_000224877.1
   MetaNetX MNXR3856

13. L-aspartate oxidase, EC 1.4.3.16
   L-aspartate + O2 → Hydrogen peroxide + H+ + Iminoaspartate  (cytosol)
   Genes: 1116030.3.2829.peg
   MetaNetX MNXR81767

14. NAD diphosphatase, EC 3.6.1.22, 3.6.1.9
   H2O + NAD+ → AMP + 2 H+ + NMN  (cytosol)
   Genes: WP_001388735.1

15. nicotinamide-nucleotide adenylyltransferase, EC 2.7.7.1, 2.7.7.18
   ATP + H+ + NMN → NAD+ + Diphosphate  (cytosol)
   Genes: EC2866750_RS24885 or EC2866750_RS03270
   Rhea 21363; KEGG R00137; MetaNetX MNXR95841

16. NMN phosphatase, EC 3.1.3.2
   ADP + H+ + NMN → ATP + N-Ribosylnicotinamide  (cytosol)
   Genes: EC2866750_RS24885 or EC2866750_RS00095
   MetaNetX MNXR4644

17. Purine-Nucleoside Phosphorylase, EC 2.4.2.-, 2.4.2.1
   phosphate + N-Ribosylnicotinamide ⇌ H+ + Nicotinamide + alpha-D-Ribose 1-phosphate  (cytosol)
   Genes: EC2866750_RS24855 or WP_000224877.1
   KEGG R02294; MetaNetX MNXR103048

18. nicotinamidase, EC 3.5.1.19
   H2O + Nicotinamide → Nicotinate + Ammonium  (cytosol)
   Genes: EC2866750_RS09210
   MetaNetX MNXR83458

19. NAD Kinase, EC 2.7.1.23
   ATP + NAD+ → ADP + H+ + NADP+  (cytosol)
   Genes: EC2866750_RS14620
   Rhea 18632; KEGG R00104; MetaNetX MNXR101882

20. NAD kinase (dTTP), EC 2.7.1.23
   dTTP + NAD+ → dTDP + H+ + NADP+  (cytosol)
   Genes: EC2866750_RS14620
   MetaNetX MNXR94325

21. NADP phosphatase, EC 3.1.3.-, 3.1.3.1, 3.1.3.2
   H2O + NADP+ → NAD+ + phosphate  (cytosol)
   Genes: WP_001388000.1

22. NAD(P) transhydrogenase (B-specific), EC 1.6.1.1
   NAD+ + NADPH ⇌ NADH + NADP+  (cytosol)
   Genes: (WP_001120810.1 or EC2866750_RS22685) or EC2866750_RS08345 or (WP_000014033.1 or EC2866750_RS08340)
   MetaNetX MNXR3771